One subsystem of Path2Models BMID000000142690, a genome-scale metabolic model of Bacillus amyloliquefaciens subsp. plantarum AS43.3: 2 reactions and 4 genes.
The model assigns no subsystems; reactions are grouped by the KEGG pathway of their KEGG reaction, so a group may be only a fragment of its pathway. Arrows are two-way because the pipeline did not curate directions.

- 2-oxoglutarate + L-tyrosine zwitterion <=> 3-(4-hydroxyphenyl)pyruvate + L-glutamate in the intracellular. L-tyrosine:2-oxoglutarate aminotransferase (EC 2.6.1.1, 2.6.1.5, 2.6.1.57, 2.6.1.9), encoded by B938_04690 or B938_10605 or B938_10735.
- prephenate + NAD(+) <=> NADH(2-) + CO(2) + 3-(4-hydroxyphenyl)pyruvate in the intracellular. Prephenate:NAD+ oxidoreductase(decarboxylating) (EC 1.3.1.12, 1.3.1.43, 1.3.1.52), encoded by B938_10730.

Subsystem: Novobiocin biosynthesis